Starch and sucrose metabolism in Neisseria gonorrhoeae NG-k51.05
Subsystem of 1247414.3 (emmamglass/PATHGENN), a genome-scale metabolic model of Neisseria gonorrhoeae NG-k51.05. It holds 3 reactions and 5 genes.
The model file names no subsystems; reactions are grouped by the subsystem or pathway that their identifiers have in BiGG, VMH, KEGG or MetaCyc, so a group may be only a fragment of its pathway.
The model names genes by KEGG entries, such as ngk:NGK_1863. These are probably homologs, not this organism's own genes.

1. beta-D-Glucose 1-phosphate 1,6-phosphomutase (rxn01967_c), EC 5.4.2.6
   beta-D-Glucose 1-phosphate ⇌ beta-D-Glucose 6-phosphate  (cytosol)
   Genes: ngk:NGK_1863

2. Maltose:phosphate 1-beta-D-glucosyltransferase (rxn15222_c), EC 2.4.1.8
   ALPHA-D-GLUCOSE + beta-D-Glucose 1-phosphate → Maltose + Phosphate  (cytosol)
   Genes: ngk:NGK_1864 or ngk:NGK_1866 or ngk:NGK_1865

3. UDP glucuronic epimerase (rxn38824_c), EC 5.1.3.6
   UDPglucuronate ⇌ UDPgalacturonate  (cytosol)
   Genes: deo:CAY53_10930

Genes: ngk:NGK_1863, ngk:NGK_1864, ngk:NGK_1866, ngk:NGK_1865, deo:CAY53_10930